One subsystem of iPC815 (BioModels BIOMD0000001082), a genome-scale metabolic model of an unnamed organism: 3 reactions and 3 genes.
The model assigns no subsystems; reactions are grouped by the KEGG pathway of their KEGG reaction, so a group may be only a fragment of its pathway.

1. Glycine hydroxymethyltransferase, reversible, EC 2.1.2.1
   L-Serine + 5,6,7,8-Tetrahydrofolate <=> Glycine + H2O + 5,10-Methylenetetrahydrofolate  (cytosol)
   Genes: glyA
   Rhea 15481, 15483; KEGG R00945; MetaNetX MNXR100142

2. L-asparaginase, EC 3.5.1.38, 3.5.5.4, 3.5.1.1
   L-Asparagine + H2O => L-Aspartate + Ammonium  (periplasm)
   Genes: ansA
   Rhea 21017, 21019; KEGG R00485; MetaNetX MNXR96056

3. Asparagine synthetase, EC 6.3.1.1, 6.3.5.4
   L-Aspartate + ATP + Ammonium => AMP + L-Asparagine + H+ + Diphosphate  (cytosol)
   Genes: asnA
   Rhea 11372, 11375; KEGG R00483; MetaNetX MNXR96060

Subsystem: Cyanoamino acid metabolism